Aflatoxin biosynthesis in Aggregatibacter actinomycetemcomitans serotype C (strain D11S-1)
Subsystem of Path2Models BMID000000141906, a genome-scale metabolic model of Aggregatibacter actinomycetemcomitans serotype C (strain D11S-1). It holds 1 reaction and 4 genes.
The model assigns no subsystems; reactions are grouped by the KEGG pathway of their KEGG reaction, so a group may be only a fragment of its pathway. Arrows are two-way because the pipeline did not curate directions.

reaction | equation | compartment | EC | gene rule | PMID
Acetyl-CoA:carbon-dioxide ligase (ADP-forming) | H(+) + malonyl-CoA(5-) + ADP + phosphate <-> acetyl-CoA(4-) + ATP + bicarbonate | intracellular | 6.4.1.2 | D11S_1181 or D11S_1289 or D11S_2089 or D11S_2090 | -

Genes: D11S_1181, D11S_1289, D11S_2089, D11S_2090